Path2Models BMID000000141156: Chloroalkane and chloroalkene degradation
Organism: Escherichia coli (strain SE11)
5 reactions and 7 genes.
The model assigns no subsystems; reactions are grouped by the KEGG pathway of their KEGG reaction, so a group may be only a fragment of its pathway. Arrows are two-way because the pipeline did not curate directions.

1. trans-3-Chloro-2-propene-1-ol:NAD+ oxidoreductase, EC 1.1.1.1
   H(+) + NADH(2-) + trans-3-Chloroallyl aldehyde <=> 3-chloroprop-2-en-1-ol + NAD(+)  (intracellular)
   Genes: ECSE_0381 or ECSE_1289 or ECSE_1567 or ECSE_3866
   KEGG R05233

2. cis-3-chloro-2-propene-1-ol:NAD+ oxidoreductase, EC 1.1.1.1
   H(+) + NADH(2-) + cis-3-Chloroallyl aldehyde <=> cis-3-chloroprop-2-en-1-ol + NAD(+)  (intracellular)
   Genes: ECSE_0381 or ECSE_1289 or ECSE_1567 or ECSE_3866
   KEGG R05234

3. toluene dioxygenase, EC 1.14.12.11
   4 H(+) + 3 Cl(-) + glyoxylate + NAD(+) <=> H(+) + NADH(2-) + trichloroethene + H2O + dioxygen  (intracellular)
   Genes: ECSE_2827 or ECSE_2829
   KEGG R09151

4. toluene dioxygenase, EC 1.14.12.11
   5 H(+) + 2 formate + 3 Cl(-) + NAD(+) <=> H(+) + NADH(2-) + trichloroethene + 2 H2O + dioxygen  (intracellular)
   Genes: ECSE_2827 or ECSE_2829
   KEGG R09152

5. Chloroacetaldehyde:NAD+ oxidoreductase, EC 1.2.1.-, 1.2.1.3
   2 H(+) + NADH(2-) + chloroacetate <=> chloroacetaldehyde + H2O + NAD(+)  (intracellular)
   Genes: MetaCyc_GHUU_384_MONOMER
   KEGG R05286